Nicotinate and nicotinamide metabolism in Roseburia intestinalis
Subsystem of . (ModelSEED/MicrobiomeNotebooks), a genome-scale metabolic model of Roseburia intestinalis. It holds 16 reactions and 13 genes.
The model file names no subsystems; reactions are grouped by the subsystem or pathway that their identifiers have in BiGG, VMH, KEGG or MetaCyc, so a group may be only a fragment of its pathway.

1. NAD+ phosphohydrolase (rxn00076_c0), EC 3.6.1.22, 3.6.1.9
   H2O + NAD → AMP + 2 H+ + Nicotinamide ribonucleotide  (cytosol)
   Genes: GGDGDE_14685

2. Nicotinamide ribonucleotide phosphohydrolase (rxn01670_c0), EC 3.1.3.5
   H2O + Nicotinamide ribonucleotide → Phosphate + N-Ribosylnicotinamide  (cytosol)
   Genes: GGDGDE_19555 or GGDGDE_19600

3. N-Ribosylnicotinamide:orthophosphate ribosyltransferase (rxn01646_c0), EC 2.4.2.1
   Phosphate + N-Ribosylnicotinamide ⇌ H+ + Nicotinamide + Ribose 1-phosphate  (cytosol)
   Genes: GGDGDE_07985

4. Nicotinate D-ribonucleoside:orthophosphate ribosyltransferase (rxn01647_c0), EC 2.4.2.1
   Phosphate + Nicotinate D-ribonucleoside ⇌ H+ + Niacin + Ribose 1-phosphate  (cytosol)
   Genes: GGDGDE_07985

5. nicotinic acid mononucleotide pyrophosphorylase (rxn08981_c0), EC 2.4.2.11, 6.3.4.21
   H2O + ATP + PRPP + Niacin → ADP + Phosphate + PPi + H+ + Nicotinate ribonucleotide  (cytosol)
   Genes: GGDGDE_07430

6. Nicotinate D-ribonucleotide phosphohydrolase (rxn02400_c0), EC 3.1.3.5
   H2O + Nicotinate ribonucleotide → Phosphate + Nicotinate D-ribonucleoside  (cytosol)
   Genes: GGDGDE_19555 or GGDGDE_19600 or GGDGDE_10725

7. Nicotinamide-D-ribonucleotide amidohydrolase (rxn01669_c0), EC 3.5.1.42
   H2O + Nicotinamide ribonucleotide ⇌ NH3 + Nicotinate ribonucleotide  (cytosol)
   Genes: GGDGDE_09395

8. ATP:nicotinamide-nucleotide adenylyltransferase (rxn02155_c0), EC 2.7.7.1, 2.7.7.18
   ATP + Nicotinate ribonucleotide ⇌ PPi + Deamido-NAD  (cytosol)
   Genes: GGDGDE_09540

9. Deamido-NAD+:L-glutamine amido-ligase (AMP-forming) (rxn00190_c0), EC 6.3.5.1
   H2O + ATP + L-Glutamine + Deamido-NAD → NAD + PPi + AMP + L-Glutamate + 2 H+  (cytosol)
   Genes: GGDGDE_04740

10. deamido-NAD+:ammonia ligase (AMP-forming) (rxn00138_c0), EC 6.3.1.5, 6.3.5.1
   ATP + NH3 + Deamido-NAD → NAD + PPi + AMP + 2 H+  (cytosol)
   Genes: GGDGDE_04740

11. Nicotinate D-ribonucleotide:diphosphate phosphoribosyltransferase (rxn01265_c0), EC 2.4.2.11
   PPi + Nicotinate ribonucleotide ⇌ PRPP + Niacin  (cytosol)
   Genes: GGDGDE_07430

12. Nicotinate-nucleotide:pyrophosphate phosphoribosyltransferase (carboxylating) (rxn02402_c0), EC 2.4.2.19
   H+ + PRPP + Quinolinate → CO2 + PPi + Nicotinate ribonucleotide  (cytosol)
   Genes: GGDGDE_09355

13. ATP:nicotinamide-nucleotide adenylyltransferase (rxn00105_c0), EC 2.7.7.1, 2.7.7.18
   ATP + Nicotinamide ribonucleotide → NAD + PPi  (cytosol)
   Genes: GGDGDE_09540

14. ATP:NAD+ 2'-phosphotransferase (rxn00077_c0), EC 2.7.1.23
   ATP + NAD ⇌ NADP + ADP + H+  (cytosol)
   Genes: GGDGDE_08690

15. L-aspartate:oxygen oxidoreductase (rxn00338_c0), EC 1.4.3.16
   O2 + L-Aspartate → H2O2 + H+ + Iminoaspartate  (cytosol)
   Genes: GGDGDE_09350

16. glycerone phosphate:iminosuccinate alkyltransferase (cyclizing) (rxn02988_c0), EC 2.5.1.72
   Glycerone-phosphate + Iminoaspartate → 2 H2O + Phosphate + Quinolinate  (cytosol)
   Genes: GGDGDE_09345

Genes: GGDGDE_09345, GGDGDE_19555, GGDGDE_19600, GGDGDE_10725, GGDGDE_04740, GGDGDE_09395, GGDGDE_09355, GGDGDE_09540, GGDGDE_07985, GGDGDE_07430, GGDGDE_14685, GGDGDE_08690, GGDGDE_09350